Folate biosynthesis in Pseudomonas fluorescens
Subsystem of Pseudomonas_fluorescens_SBW25_SEED_model (auz107/DS_Lab), a genome-scale metabolic model of Pseudomonas fluorescens. It holds 12 reactions and 12 genes.
The model file names no subsystems; reactions are grouped by the subsystem or pathway that their identifiers have in BiGG, VMH, KEGG or MetaCyc, so a group may be only a fragment of its pathway.

- H2O + GTP -> Formamidopyrimidine nucleoside triphosphate in the cytosol_0. GTP 7,8-8,9-dihydrolase (EC 3.5.4.16), encoded by (kb|g.392.peg.4969 or kb|g.392.peg.3104) or kb|g.392.peg.5339.
- H2O + Formamidopyrimidine nucleoside triphosphate <-> H+ + 2,5-Diaminopyrimidine nucleoside triphosphate + Formate in the cytosol_0. Formamidopyrimidine nucleoside triphosphate 7,8-8,9-dihydrolase (EC 3.5.4.16), encoded by (kb|g.392.peg.4969 or kb|g.392.peg.3104) or kb|g.392.peg.5339.
- 2,5-Diaminopyrimidine nucleoside triphosphate <-> 2,5-Diamino-6-(5'-triphosphoryl-3',4'-trihydroxy-2'-oxopentyl)- amino-4-oxopyrimidine in the cytosol_0. GTP 7,8-8,9-dihydrolase (EC 6.-.-.-), encoded by (kb|g.392.peg.4969 or kb|g.392.peg.3104) or kb|g.392.peg.5339.
- 2,5-Diamino-6-(5'-triphosphoryl-3',4'-trihydroxy-2'-oxopentyl)- amino-4-oxopyrimidine -> H2O + 7,8-Dihydroneopterin 3'-triphosphate in the cytosol_0. 2-Amino-4-hydroxy-6-(erythro-1,2,3-trihydroxypropyl) (EC 3.5.4.16), encoded by (kb|g.392.peg.4969 or kb|g.392.peg.3104) or kb|g.392.peg.5339.
- Dihydroneopterin <-> 6-hydroxymethyl dihydropterin + Glycolaldehyde in the cytosol_0. 2-Amino-4-hydroxy-6-(D-erythro-1,2,3-trihydroxypropyl)-7,8- (EC 4.1.2.25), encoded by kb|g.392.peg.5362.
- 6-hydroxymethyl dihydropterin + ABEE <-> Dihydropteroate + H2O in the cytosol_0. 2-Amino-4-hydroxy-6-hydroxymethyl-7,8-dihydropteridine:4- (EC 2.5.1.15), encoded by kb|g.392.peg.4944.
- Dihydropteroate + ATP + L-Glutamate -> H+ + Dihydrofolate + Phosphate + ADP in the cytosol_0. 7,8-dihydropteroate:L-glutamate ligase (ADP-forming) (EC 6.3.2.17), encoded by kb|g.392.peg.3981 and kb|g.392.peg.3981.
- 6-hydroxymethyl dihydropterin + ATP <-> AMP + 2-Amino-4-hydroxy-6-hydroxymethyl-7-8-dihydropteridinediphosphate in the cytosol_0. ATP:2-amino-4-hydroxy-6-hydroxymethyl-7,8-dihydropteridine (EC 2.7.6.3), encoded by kb|g.392.peg.5841 or kb|g.392.peg.4492.
- 2-Amino-4-hydroxy-6-hydroxymethyl-7-8-dihydropteridinediphosphate + ABEE -> Dihydropteroate + PPi in the cytosol_0. 2-Amino-4-hydroxy-6-hydroxymethyl-7,8-dihydropteridine- (EC 2.5.1.15), encoded by kb|g.392.peg.4944.
- L-Glutamine + Chorismate <-> ADC + L-Glutamate in the cytosol_0. chorismate:L-glutamine aminotransferase (EC 2.6.1.85), encoded by kb|g.392.peg.4379 or kb|g.392.peg.5368 or (kb|g.392.peg.5368 or kb|g.392.peg.768).
- ATP + Tetrahydrofolate + L-Glutamate -> H+ + Phosphate + THF-L-glutamate + ADP in the cytosol_0. Tetrahydrofolate:L-glutamate gamma-ligase (ADP-forming) (EC 6.3.2.17), encoded by kb|g.392.peg.3981 and kb|g.392.peg.3981.
- ADC -> H+ + Pyruvate + ABEE in the cytosol_0. 4-amino-4-deoxychorismate pyruvate-lyase (EC 4.1.3.38), encoded by kb|g.392.peg.4147.

Genes: kb|g.392.peg.4969, kb|g.392.peg.3104, kb|g.392.peg.5339, kb|g.392.peg.4147, kb|g.392.peg.3981, kb|g.392.peg.4944, kb|g.392.peg.5362, kb|g.392.peg.5841, kb|g.392.peg.4492, kb|g.392.peg.4379, kb|g.392.peg.5368, kb|g.392.peg.768